867_or_mb1_mdr_rdr_dp_mb2_lib_bz_fix (JorgeAEP/JorgeEspejel_MasterThesis): Galactose metabolism
Organism: an organism or community that the file does not name
5 reactions and 5 genes.
The model file names no subsystems; reactions are grouped by the subsystem or pathway that their identifiers have in BiGG, VMH, KEGG or MetaCyc, so a group may be only a fragment of its pathway.

reaction | equation | compartment | EC | gene rule | PMID
Galactose-6-phosphate isomerase | D-Galactose 6-phosphate <-> D-Tagatose 6-phosphate | cytosol | - | NKCLLO_02974 | -
CT6PT | CTP + D-Tagatose 6-phosphate -> CDP + H+ + D-Tagatose 1,6-biphosphate | cytosol | - | NKCLLO_01234 | -
UT6PT | D-Tagatose 6-phosphate + UTP -> H+ + D-Tagatose 1,6-biphosphate + UDP | cytosol | - | NKCLLO_01234 | -
Aldose 1-epimerase (galactose) | Beta D-Galactose -> D-Galactose | cytosol | 5.1.3.3 | NKCLLO_00377 or NKCLLO_03084 | -
Galactose 1 phosphate uridylyltransferase | Alpha-D-Galactose 1-phosphate + H+ + UTP <-> Diphosphate + UDPgalactose | cytosol | 2.7.7.10, 2.7.7.64 | NKCLLO_03074 | -

Genes: NKCLLO_01234, NKCLLO_02974, NKCLLO_00377, NKCLLO_03084, NKCLLO_03074